Phosphatidylcholine/Phosphatidylethanolamine Biosynthesis PC(14:0/15:0) | PE(14:0/15:0) (SMP0100280, PW101308)

Organism: Drosophila melanogaster
Category: Metabolite Pathway / Metabolic

Summary
Phosphatidylcholines (PC) are a class of phospholipids that incorporate a phosphocholine headgroup into a diacylglycerol backbone. They are the most abundant phospholipid in eukaryotic cell membranes and has both structural and signalling roles. In eukaryotes, there exist two phosphatidylcholine biosynthesis pathways: the Kennedy pathway and the methylation pathway. The Kennedy pathway begins with the direct phosphorylation of free choline into phosphocholine followed by conversion into CDP-choline and subsequently phosphatidylcholine. It is the major synthesis route in animals. In the visualization, all enzymes that are dark green in colour are membrane-localized. The first reaction of the Kennedy pathway involves the cytosol-localized enzyme choline/ethanolamine kinase catalyzing the conversion of choline into phosphocholine. Second, choline-phosphate cytidylyltransferase, localized to the endoplasmic reticulum membrane, catalyzes the conversion of phosphocholine to CDP-choline. Last, choline/ethanolaminephosphotransferase catalyzes phosphatidylcholine biosynthesis from CDP-choline. A parallel Kennedy pathway forms phosphatidylethanolamine from ethanolamine. Phosphatidylethanolamines (PE) are a class of phospholipids that incorporate a phosphoric acid headgroup into a diacylglycerol backbone. They are the second most abundant phospholipid in eukaryotic cell membranes, and contrary to phosphatidylcholine, they are concentrated with phosphatidylserine in the cell membrane's inner leaflet. Phosphatidylethanolamine is also synthesized from phosphatidylserine at the mitochondrial inner membrane by phosphatidylserine decarboxylase. Phosphatidylserine, itself, is synthesized using a base-exchange reaction with phosphatidylcholine. This reaction is catalyzed by phosphatidylserine synthase which is located in the endoplasmic reticulum membrane.

Proteins
CG4825, isoform A (Pss, Q9VPD3); Ethanolamine kinase (eas, P54352); CG2201, isoform E (CG2201, Q2PDP3); Phosphatidylserine decarboxylase proenzyme, mitochondrial (Pisd, Q9VCE0); CTP:phosphocholine cytidylyltransferase 1, isoform A (Pcyt1, Q7K4C7); Phosphoethanolamine cytidylyltransferase, isoform D (Pect, Q86PD6); Bb in a boxcar, isoform B (bbc, A1Z9E0)

Metabolites
Adenosine diphosphate; Adenosine triphosphate; CDP-Choline; CDP-Ethanolamine; Carbon dioxide; Choline; Cytidine monophosphate; Cytidine triphosphate; DG(14:0/15:0/0:0); Ethanolamine; Hydrogen Ion; L-Serine; O-Phosphoethanolamine; PC(14:0/15:0); PE(14:0/15:0); PS(14:0/15:0); Phosphorylcholine; Pyrophosphate

Steps
1. Ethanolamine + Adenosine triphosphate => Adenosine diphosphate + Hydrogen Ion + O-Phosphoethanolamine; catalyst: Ethanolamine kinase (eas)
2. Cytidine triphosphate + O-Phosphoethanolamine => CDP-Ethanolamine + Pyrophosphate; catalyst: Phosphoethanolamine cytidylyltransferase, isoform D (Pect); EC 2.7.7.14
3. CDP-Ethanolamine + DG(14:0/15:0/0:0) => Cytidine monophosphate + PE(14:0/15:0); catalyst: Bb in a boxcar, isoform B (bbc)
4. Transport: PE(14:0/15:0) [Endoplasmic Reticulum Membrane] => PE(14:0/15:0) [Mitochondrial Inner Membrane]
5. Transport: PS(14:0/15:0) [Endoplasmic Reticulum Membrane] => PS(14:0/15:0) [Mitochondrial Inner Membrane]
6. PS(14:0/15:0) => PE(14:0/15:0) + Carbon dioxide; catalyst: Phosphatidylserine decarboxylase proenzyme, mitochondrial (Pisd)
7. Choline + Adenosine triphosphate => Adenosine diphosphate + Phosphorylcholine; catalyst: CG2201, isoform E (CG2201)
8. Cytidine triphosphate + Phosphorylcholine => CDP-Choline + Pyrophosphate; catalyst: CTP:phosphocholine cytidylyltransferase 1, isoform A (Pcyt1); EC 2.7.7.15
9. DG(14:0/15:0/0:0) + CDP-Choline => Cytidine monophosphate + Hydrogen Ion + PC(14:0/15:0); catalyst: Bb in a boxcar, isoform B (bbc)
10. PC(14:0/15:0) + L-Serine => Choline + PS(14:0/15:0); catalyst: CG4825, isoform A (Pss); EC 2.7.8.-

References
PMID 21676256, PMID 10731132, PMID 12537568, PMID 12537572, PMID 7923374